One subsystem of Path2Models BMID000000142045, a genome-scale metabolic model of Acidaminococcus intestini (strain RyC-MR95): 4 reactions and 5 genes.
The model assigns no subsystems; reactions are grouped by the KEGG pathway of their KEGG reaction, so a group may be only a fragment of its pathway. Arrows are two-way because the pipeline did not curate directions.

- 4 H(+) + 4 Fe(2+) + dioxygen <=> 4 Fe(3+) + 2 H2O in the intracellular. Fe(II):oxygen oxidoreductase (EC 1.16.3.1), encoded by Acin_0741.
- ATP + L-glutamate + tRNA(Glu) <=> diphosphate(3-) + AMP + L-glutamyl-tRNA(Glu) in the intracellular. L-glutamate:tRNA(Glu) ligase (AMP-forming) (EC 6.1.1.17, 6.1.1.24), encoded by Acin_0418 or Acin_0958.
- 2 CO(2) + 2 5'-deoxyadenosine + protoporphyrinogen(2-) + 2 L-methionine zwitterion <=> 2 S-adenosyl-L-methionine + coproporphyrinogen III(4-) in the intracellular. coproporphyrinogen-III:S-adenosyl-L-methionine oxidoreductase(decarboxylating) (EC 1.3.99.22), encoded by Acin_0814 or Acin_0922.
- 2 H(+) + dioxygen + coproporphyrinogen III(4-) <=> 2 CO(2) + 2 H2O + protoporphyrinogen(2-) in the intracellular. Coproporphyrinogen:oxygen oxidoreductase(decarboxylating) (EC 1.3.3.3), encoded by Acin_0814 or Acin_0922.

Genes: Acin_0814, Acin_0922, Acin_0741, Acin_0418, Acin_0958

Subsystem: Porphyrin and chlorophyll metabolism